One subsystem of 525283.9 (emmamglass/PATHGENN), a genome-scale metabolic model of Fusobacterium nucleatum subsp. nucleatum ATCC 23726: 6 reactions and 7 genes.
The model file names no subsystems; reactions are grouped by the subsystem or pathway that their identifiers have in BiGG, VMH, KEGG or MetaCyc, so a group may be only a fragment of its pathway.
Identifiers like dth:DICTH_1969 are KEGG genes, often of other species, which seem to stand in for this genome's matching genes.

reaction | equation | compartment | EC | gene rule | PMID
rxn07849 | Formylmethanofuran + H2O ⇌ Formate + Methanofuran | cytosol | 1.2.99.5 | dth:DICTH_1969 | -
Formate dehydrogenase (NADP+) | NADP + Formate → NADPH + CO2 | cytosol | 1.17.1.10, 1.2.1.43 | dax:FDQ92_14660 | -
Fructose-Bisphosphate Aldolase, Putative | Glycerone-phosphate + Glyceraldehyde3-phosphate ⇌ D-fructose-1,6-bisphosphate | cytosol | 4.1.2.13 | fnu:FN0322 | -
Fructose-1,6-Bisphosphatase, Putative / D-Fructose-1,6-Bisphosphate 1-Phosphohydrolase, Putative / Fbpase, Putative | H2O + D-fructose-1,6-bisphosphate ⇌ Phosphate + D-fructose-6-phosphate | cytosol | 3.1.3.11 | fnu:FN1159 or fnu:FN0798 | -
Phosphofructokinase | ATP + D-fructose-6-phosphate ⇌ ADP + H+ + D-fructose-1,6-bisphosphate | cytosol | 2.7.1.11 | fnu:FN0410 | -
5,10-methylenetetrahydromethanopterin:glycine hydroxymethyltransferase | H4MPT + L-Serine ⇌ 5,10-Methylenetetrahydromethanopterin + H2O + Glycine | cytosol | 2.1.2.-, 2.1.2.1 | fnc:HMPREF0946_01282 | -

Genes: dth:DICTH_1969, fnu:FN0322, fnu:FN1159, fnu:FN0798, dax:FDQ92_14660, fnc:HMPREF0946_01282, fnu:FN0410

Subsystem: Methane metabolism